5-aminoimidazole ribonucleotide biosynthesis II in an organism or community that the file does not name
Subsystem of SGB_006 (petemeng/metagenomics-best-practices), a genome-scale metabolic model of an organism or community that the file does not name. It holds 5 reactions and 4 genes.

1. 5-phosphoribosylamine:diphosphate phospho-alpha-D-ribosyltransferase (glutamate-amidating) (rxn00790_c0), EC 2.4.2.14
   H2O + PRPP + L-Glutamine -> PPi + H+ + L-Glutamate + 5-Phosphoribosylamine  (cytosol)
   Genes: SGB_006__k141_57935_3

2. 5-Phospho-D-ribosylamine:glycine ligase (ADP-forming) (rxn02895_c0), EC 6.3.4.13
   ATP + Glycine + 5-Phosphoribosylamine -> Phosphate + H+ + ADP + GAR  (cytosol)
   Genes: SGB_006__k141_20815_4

3. glycinamide ribonucleotide transformylase (rxn04783_c0), EC 6.3.1.21
   ATP + Formate + GAR -> Phosphate + H+ + ADP + N-Formyl-GAR  (cytosol)
   Genes: SGB_006__k141_47639_2

4. 5'-Phosphoribosylformylglycinamide:L-glutamine amido-ligase (ADP-forming) (rxn03084_c0), EC 6.3.5.3
   H2O + ATP + L-Glutamine + N-Formyl-GAR -> Phosphate + H+ + ADP + L-Glutamate + 5'-Phosphoribosylformylglycinamidine  (cytosol)

5. 2-(Formamido)-N1-(5-phosphoribosyl)acetamidine cyclo-ligase (ADP-forming) (rxn02937_c0), EC 6.3.3.1
   ATP + 5'-Phosphoribosylformylglycinamidine -> Phosphate + H+ + ADP + AIR  (cytosol)
   Genes: SGB_006__k141_48179_6

Genes: SGB_006__k141_57935_3, SGB_006__k141_20815_4, SGB_006__k141_48179_6, SGB_006__k141_47639_2